141 (SBRG/bigg_models): genome-scale metabolic model of an organism or community that the file does not name
File 141.xml in the GitHub repository SBRG/bigg_models.

The model has 2731 reactions, 2335 metabolites and 1306 genes. Metabolites by compartment: cytosol 1091, extracellular 769, periplasm 475.

Subsystems (reactions, genes):
- Exchange and demand reactions: 343, 0
- Transport, Inner Membrane: 325, 231
- Transport, Outer Membrane Porin: 271, 6
- Glycerophospholipid Metabolism: 246, 24
- Cofactor and Prosthetic Group Biosynthesis: 228, 180
- Alternate Carbon Metabolism: 172, 149
- Nucleotide Salvage Pathway: 141, 77
- Cell Envelope Biosynthesis: 134, 53
- Inorganic Ion Transport and Metabolism: 120, 76
- Lipopolysaccharide Biosynthesis / Recycling: 56, 43
- Membrane Lipid Metabolism: 52, 15
- Exchange: 52, 3
- Oxidative Phosphorylation: 49, 91
- Transport, Outer Membrane: 43, 23
- Arginine and Proline Metabolism: 41, 39
- Murein Recycling: 37, 28
- Reactions with no subsystem: 28, 29
- Unassigned: 28, 33
- Purine and Pyrimidine Biosynthesis: 26, 22
- Tyrosine, Tryptophan, and Phenylalanine Metabolism: 23, 24
- tRNA Charging: 22, 23
- Glycolysis/Gluconeogenesis: 22, 32
- Transport: 22, 15
- Transport Outer Membrane Porin: 20, 5
- Threonine and Lysine Metabolism: 19, 19
- Valine, Leucine, and Isoleucine Metabolism: 16, 15
- Murein Biosynthesis: 15, 10
- Citric Acid Cycle: 14, 21
- Cysteine Metabolism: 14, 25
- Methionine Metabolism: 14, 13
- Glycine and Serine Metabolism: 14, 14
- Pentose Phosphate Pathway: 12, 13
- Pyruvate Metabolism: 11, 27
- Alanine and Aspartate Metabolism: 10, 13
- Histidine Metabolism: 10, 9
- Methylglyoxal Metabolism: 9, 8
- Nitrogen Metabolism: 9, 14
- Folate Metabolism: 9, 10
- Transport Inner Membrane: 9, 6
- Anaplerotic Reactions: 8, 10
- Lipopolysaccharide Biosynthesis   Recycling: 8, 4
- Inner Membrane: 7, 1
- Glutamate Metabolism: 6, 9
- Glyoxylate Metabolism: 4, 4
- Lysine Metabolism: 3, 3
- iron metabolism: 2, 2
- Alternate Carbon source: 2, 1
- penicillin breakdown: 2, 4
- Lipopolysaccharide Biosynthesis Recycling: 2, 6
- Transport Outer Membrane: 1, 5
- Histidine metabolism: 1, 0
- Translation: 1, 1
- Tranpsort, Inner Membrane: 1, 1
- Tryptophan metabolism: 1, 1
- Benzoate degradation: 1, 1
- purine metabolism: 1, 1
- Aromatic Acid Breakdown: 1, 4

Biomass reaction Ec_biomass_iJO1366_WT_53p95M: 0.055234 L-Tryptophan [cytosol] + 0.004126 Sulfate [cytosol] + 0.006744 Spermidine [cytosol] + 2e-06 Biotin [cytosol] + 0.214798 L-Proline [cytosol] + 0.008151 core oligosaccharide lipid A [extracellular] + 0.140101 UTP [cytosol] + 0.003805 Phosphatidylglycerol (dihexadec-9-enoyl, n-C16:1) [periplasm] + 0.000223 2-Demethylmenaquinol 8 [cytosol] + 0.234232 L-Aspartate [cytosol] + 0.025612 dCTP [cytosol] + 0.000324 Zinc [cytosol] + 0.007428 Fe3+ [cytosol] + 0.004952 Calcium [cytosol] + 0.282306 L-Isoleucine [cytosol] + 0.031798 phosphatidylethanolamine (dihexadecanoyl, n-C16:0) [periplasm] + 0.209684 L-Serine [cytosol] + 0.000335 Nicotinamide adenine dinucleotide phosphate - reduced [cytosol] + 0.000223 5,10-Methylenetetrahydrofolate [cytosol] + 0.209121 GTP [cytosol] + 0.149336 L-Methionine [cytosol] + 4.5e-05 Nicotinamide adenine dinucleotide - reduced [cytosol] + 0.024805 dTTP [cytosol] + 0.133993 L-Tyrosine [cytosol] + 2.4e-05 Co2+ [cytosol] + 0.025612 dGTP [cytosol] + 0.000605 two disacharide linked murein units, tripeptide crosslinked tetrapeptide (A2pm->D-ala) (middle of chain) [periplasm] + 0.000223 Reduced glutathione [cytosol] + 0.000168 Coenzyme A [cytosol] + 0.154187 Glycogen [cytosol] + 0.000674 Cu2+ [cytosol] + 0.000673 three disacharide linked murein units (tetrapeptide crosslinked tetrapeptide (A2pm->D-ala) & tetrapeptide corsslinked tetrapeptide (A2pm->D-ala)) (middle of chain) [periplasm] + 0.000223 5,6,7,8-Tetrahydrofolate [cytosol] + 0.595297 Glycine [cytosol] + 0.333448 L-Lysine [cytosol] + 0.001961 Phosphatidylglycerol (dioctadec-11-enoyl, n-C18:1) [periplasm] + 0.00118 cardiolipin (tetraoctadec-11-enoyl, n-C18:1) [periplasm] + 0.008253 magnesium [cytosol] + 0.000223 Pyridoxal 5'-phosphate [cytosol] + 0.129799 CTP [cytosol] + 0.000112 Nicotinamide adenine dinucleotide phosphate [cytosol] + 48.7529 H2O [cytosol] + 0.005707 Phosphatidylglycerol (dihexadecanoyl, n-C16:0) [cytosol] + 0.005381 two linked disacharide tetrapeptide murein units (uncrosslinked, middle of chain) [periplasm] + 0.180021 L-Phenylalanine [cytosol] + 3.1e-05 Malonyl-CoA [cytosol] + 0.000223 Protoheme [cytosol] + 0.000223 Siroheme [cytosol] + 0.000223 Menaquinol 8 [cytosol] + 0.000223 Thiamine diphosphate [cytosol] + 0.18569 potassium [cytosol] + 0.000223 5-Methyltetrahydrofolate [cytosol] + 0.499149 L-Alanine [cytosol] + 0.012366 phosphatidylethanolamine (dihexadecanoyl, n-C16:0) [cytosol] + 0.000307 nickel [cytosol] + 0.000248 [4Fe-4S] iron-sulfur cluster [cytosol] + 0.006388 Fe2+ [cytosol] + 0.004952 Chloride [cytosol] + 0.000223 S-Adenosyl-L-methionine [cytosol] + 0.092056 L-Histidine [cytosol] + 0.255712 L-Glutamine [cytosol] + 0.000223 Enterochelin [cytosol] + 0.000279 Acetyl-CoA [cytosol] + 0.234232 L-Asparagine [cytosol] + 0.000223 10-Formyltetrahydrofolate [cytosol] + 3e-06 lipoate (protein bound) [cytosol] + 0.004957 phosphatidylethanolamine (dioctadec-11-enoyl, n-C18:1) [cytosol] + 0.000223 Flavin adenine dinucleotide oxidized [cytosol] + 0.004892 Phosphatidylglycerol (dihexadecanoyl, n-C16:0) [periplasm] + 0.000223 Riboflavin [cytosol] + 0.255712 L-Glutamate [cytosol] + 5.5e-05 Undecaprenyl diphosphate [cytosol] + 7e-06 Molybdate [cytosol] + 0.002944 cardiolipin (tetrahexadecanoyl, n-C16:0) [periplasm] + 0.28742 L-Arginine [cytosol] + 0.000223 Ubiquinol-8 [cytosol] + 0.03327 Putrescine [cytosol] + 0.012747 phosphatidylethanolamine (dioctadec-11-enoyl, n-C18:1) [periplasm] + 0.437778 L-Leucine [cytosol] + 54.12 ATP [cytosol] + 0.004439 Phosphatidylglycerol (dihexadec-9-enoyl, n-C16:1) [cytosol] + 0.024805 dATP [cytosol] + 0.000116 bis-molybdopterin guanine dinucleotide [cytosol] + 0.000658 Mn2+ [cytosol] + 0.005448 two disacharide linked murein units, tetrapeptide corsslinked tetrapeptide (A2pm->D-ala) (middle of chain) [periplasm] + 7e-06 molybdopterin guanine dinucleotide [cytosol] + 0.024732 phosphatidylethanolamine (dihexadec-9enoyl, n-C16:1) [periplasm] + 0.001345 two linked disacharide tripeptide murein units (uncrosslinked, middle of chain) [periplasm] + 0.000223 chorismate [cytosol] + 0.001787 Nicotinamide adenine dinucleotide [cytosol] + 0.088988 L-Cysteine [cytosol] + 0.411184 L-Valine [cytosol] + 0.000223 Heme O [cytosol] + 0.00229 cardiolipin (tetrahexadec-9-enoyl, n-C16:1) [periplasm] + 0.012379 Ammonium [cytosol] + 7e-06 molybdopterin cytosine dinucleotide [cytosol] + 9.8e-05 Succinyl-CoA [cytosol] + 0.002288 Phosphatidylglycerol (dioctadec-11-enoyl, n-C18:1) [cytosol] + 0.009618 phosphatidylethanolamine (dihexadec-9enoyl, n-C16:1) [cytosol] + 2.5e-05 [2Fe-2S] iron-sulfur cluster [cytosol] + 0.246506 L-Threonine [cytosol] + 0.000223 Adenosylcobalamin [cytosol] => 0.749831 Diphosphate [cytosol] + 53.95 ADP [cytosol] + 53.9459 Phosphate [cytosol] + 53.95 H+ [cytosol]

Biomass reaction Ec_biomass_iJO1366_core_53p95M: 0.056843 L-Tryptophan [cytosol] + 0.004338 Sulfate [cytosol] + 2e-06 Biotin [cytosol] + 0.000223 Flavin adenine dinucleotide oxidized [cytosol] + 0.045946 phosphatidylethanolamine (dihexadecanoyl, n-C16:0) [periplasm] + 0.144104 UTP [cytosol] + 0.241055 L-Aspartate [cytosol] + 0.027017 dCTP [cytosol] + 0.000223 Protoheme [cytosol] + 0.007808 Fe3+ [cytosol] + 0.005205 Calcium [cytosol] + 0.290529 L-Isoleucine [cytosol] + 0.000341 Zinc [cytosol] + 0.215792 L-Serine [cytosol] + 0.000223 5,10-Methylenetetrahydrofolate [cytosol] + 0.215096 GTP [cytosol] + 0.026166 dATP [cytosol] + 0.137896 L-Tyrosine [cytosol] + 0.027017 dGTP [cytosol] + 0.000576 Coenzyme A [cytosol] + 0.000709 Cu2+ [cytosol] + 0.000223 5,6,7,8-Tetrahydrofolate [cytosol] + 0.133508 CTP [cytosol] + 0.153686 L-Methionine [cytosol] + 0.008675 magnesium [cytosol] + 0.000223 Pyridoxal 5'-phosphate [cytosol] + 0.612638 Glycine [cytosol] + 0.000223 2-Octaprenyl-6-hydroxyphenol [cytosol] + 48.6015 H2O [cytosol] + 0.295792 L-Arginine [cytosol] + 0.000223 Siroheme [cytosol] + 0.013013 Ammonium [cytosol] + 0.195193 potassium [cytosol] + 0.017868 phosphatidylethanolamine (dihexadecanoyl, n-C16:0) [cytosol] + 0.000323 nickel [cytosol] + 0.00026 [4Fe-4S] iron-sulfur cluster [cytosol] + 0.006715 Fe2+ [cytosol] + 0.005205 Chloride [cytosol] + 0.000223 S-Adenosyl-L-methionine [cytosol] + 0.094738 L-Histidine [cytosol] + 0.26316 L-Glutamine [cytosol] + 0.423162 L-Valine [cytosol] + 0.026166 dTTP [cytosol] + 0.241055 L-Asparagine [cytosol] + 0.000223 10-Formyltetrahydrofolate [cytosol] + 0.221055 L-Proline [cytosol] + 0.000223 Riboflavin [cytosol] + 0.26316 L-Glutamate [cytosol] + 5.5e-05 Undecaprenyl diphosphate [cytosol] + 7e-06 Molybdate [cytosol] + 0.000447 Nicotinamide adenine dinucleotide phosphate [cytosol] + 0.343161 L-Lysine [cytosol] + 0.185265 L-Phenylalanine [cytosol] + 0.513689 L-Alanine [cytosol] + 0.450531 L-Leucine [cytosol] + 54.1248 ATP [cytosol] + 0.001831 Nicotinamide adenine dinucleotide [cytosol] + 0.000691 Mn2+ [cytosol] + 2.5e-05 Co2+ [cytosol] + 0.019456 KDO(2)-lipid IV(A) [extracellular] + 0.02106 phosphatidylethanolamine (dihexadec-9enoyl, n-C16:1) [periplasm] + 0.09158 L-Cysteine [cytosol] + 0.000223 Thiamine diphosphate [cytosol] + 0.000122 bis-molybdopterin guanine dinucleotide [cytosol] + 0.013894 two disacharide linked murein units, pentapeptide crosslinked tetrapeptide (A2pm->D-ala) (middle of chain) [periplasm] + 0.054154 phosphatidylethanolamine (dihexadec-9enoyl, n-C16:1) [cytosol] + 2.6e-05 [2Fe-2S] iron-sulfur cluster [cytosol] + 0.253687 L-Threonine [cytosol] => 53.95 H+ [cytosol] + 0.773903 Diphosphate [cytosol] + 53.95 ADP [cytosol] + 53.9457 Phosphate [cytosol]